One subsystem of Lactobacillus_reuteri_MM4_1A_ (opencobra/cobratoolbox), a genome-scale metabolic model of Limosilactobacillus reuteri MM4-1A: 3 reactions and 6 genes.

1. S Propane 1 2 diol dehydratase
   (S)-propane-1,2-diol -> H2O + Propanal  (cytosol)
   Genes: 548485.3.peg.93 and 548485.3.peg.94 and 548485.3.peg.95

2. Phosphate acetyltransferase, EC 2.3.1.222, 2.3.1.8
   phosphate + Propanoyl-CoA -> CoA + Propanoyl phosphate  (cytosol)
   Genes: 548485.3.peg.576

3. Propionate kinase, EC 2.7.2.15
   ADP + Propanoyl phosphate <-> ATP + propionate  (cytosol)
   Genes: 548485.3.peg.107 or 548485.3.peg.558

Genes: 548485.3.peg.93, 548485.3.peg.94, 548485.3.peg.95, 548485.3.peg.107, 548485.3.peg.558, 548485.3.peg.576

Subsystem: Propanoate metabolism